Cardiolipin Biosynthesis CL(18:1(11Z)/16:1(9Z)/22:6(4Z,7Z,10Z,13Z,16Z,19Z)/22:6(4Z,7Z,10Z,13Z,16Z,19Z)) (SMP0028497, PW029374)

Organism: Homo sapiens
Category: Metabolic

Summary:
Cardiolipin (CL) is an important component of the inner mitochondrial membrane where it constitutes about 20% of the total lipid composition. It is essential for the optimal function of numerous enzymes that are involved in mitochondrial energy metabolism. (Wikipedia) Cardiolipin biosynthesis occurs mainly in the mitochondria, but there also exists an alternative synthesis route for CDP-diacylglycerol that takes place in the endoplasmic reticulum. This second route may supplement this pathway. All membrane-localized enzymes are coloured dark green in the image. First, dihydroxyacetone phosphate (or glycerone phosphate) from glycolysis is used by the cytosolic enzyme glycerol-3-phosphate dehydrogenase [NAD(+)] to synthesize sn-glycerol 3-phosphate. Second, the mitochondrial outer membrane enzyme glycerol-3-phosphate acyltransferase esterifies an acyl-group to the sn-1 position of sn-glycerol 3-phosphate to form 1-acyl-sn-glycerol 3-phosphate (lysophosphatidic acid or LPA). Third, the enzyme 1-acyl-sn-glycerol-3-phosphate acyltransferase converts LPA into phosphatidic acid (PA or 1,2-diacyl-sn-glycerol 3-phosphate) by esterifying an acyl-group to the sn-2 position of the glycerol backbone. PA is then transferred to the inner mitochondrial membrane to continue cardiolipin synthesis. Fourth, magnesium-dependent phosphatidate cytidylyltransferase catalyzes the conversion of PA into CDP-diacylglycerol. Fifth, CDP-diacylglycerol--glycerol-3-phosphate 3-phosphatidyltransferase synthesizes phosphatidylglycerophosphate (PGP). Sixth, phosphatidylglycerophosphatase and protein-tyrosine phosphatase dephosphorylates PGP to form phosphatidylglycerol (PG). Last, cardiolipin synthase catalyzes the synthesis of cardiolipin by transferring a phosphatidyl group from a second CDP-diacylglycerol to PG. It requires a divalent metal cation cofactor.

Proteins:
Phosphatidate cytidylyltransferase 2 (CDS2, O95674); Cardiolipin synthase (CRLS1, Q9UJA2); CDP-diacylglycerol--glycerol-3-phosphate 3-phosphatidyltransferase, mitochondrial (PGS1, Q32NB8); Glycerol-3-phosphate acyltransferase 1, mitochondrial (GPAM, Q9HCL2); Glycerol-3-phosphate dehydrogenase [NAD(+)], cytoplasmic (GPD1, P21695); Phosphatidylglycerophosphatase and protein-tyrosine phosphatase 1 (PTPMT1, Q8WUK0); 1-acyl-sn-glycerol-3-phosphate acyltransferase epsilon (AGPAT5, Q9NUQ2)

Metabolites:
CDP-DG(18:1(11Z)/16:1(9Z)); CDP-DG(22:6(4Z,7Z,10Z,13Z,16Z,19Z)/22:6(4Z,7Z,10Z,13Z,16Z,19Z)); CL(18:1(11Z)/16:1(9Z)/22:6(4Z,7Z,10Z,13Z,16Z,19Z)/22:6(4Z,7Z,10Z,13Z,16Z,19Z)); Coenzyme A; Cytidine monophosphate; Cytidine triphosphate; Dihydroxyacetone phosphate; Glycerol 3-phosphate; Hydrogen Ion; LPA(18:1(11Z)/0:0); NAD; NADH; PA(18:1(11Z)/16:1(9Z)); PG(18:1(11Z)/16:1(9Z)); PGP(18:1(11Z)/16:1(9Z)); Palmitoleyl-CoA; Phosphate; Pyrophosphate; Water; cis-Vaccenoyl-CoA

Steps:
1. NADH + Dihydroxyacetone phosphate + Hydrogen Ion => NAD + Glycerol 3-phosphate; catalysed by Glycerol-3-phosphate dehydrogenase [NAD(+)], cytoplasmic (GPD1)
2. Glycerol 3-phosphate + cis-Vaccenoyl-CoA => Coenzyme A + LPA(18:1(11Z)/0:0); catalysed by Glycerol-3-phosphate acyltransferase 1, mitochondrial (GPAM)
3. Palmitoleyl-CoA + LPA(18:1(11Z)/0:0) => Coenzyme A + PA(18:1(11Z)/16:1(9Z)); catalysed by 1-acyl-sn-glycerol-3-phosphate acyltransferase epsilon (AGPAT5)
4. Cytidine triphosphate + PA(18:1(11Z)/16:1(9Z)) => CDP-DG(18:1(11Z)/16:1(9Z)) + Pyrophosphate; catalysed by Phosphatidate cytidylyltransferase 2 (CDS2); EC 2.7.7.41
5. CDP-DG(18:1(11Z)/16:1(9Z)) + Glycerol 3-phosphate => Cytidine monophosphate + PGP(18:1(11Z)/16:1(9Z)); catalysed by CDP-diacylglycerol--glycerol-3-phosphate 3-phosphatidyltransferase, mitochondrial (PGS1); EC 2.7.8.5
6. Water + PGP(18:1(11Z)/16:1(9Z)) => PG(18:1(11Z)/16:1(9Z)) + Phosphate; catalysed by Phosphatidylglycerophosphatase and protein-tyrosine phosphatase 1 (PTPMT1)
7. PG(18:1(11Z)/16:1(9Z)) + CDP-DG(22:6(4Z,7Z,10Z,13Z,16Z,19Z)/22:6(4Z,7Z,10Z,13Z,16Z,19Z)) => Cytidine monophosphate + CL(18:1(11Z)/16:1(9Z)/22:6(4Z,7Z,10Z,13Z,16Z,19Z)/22:6(4Z,7Z,10Z,13Z,16Z,19Z)); catalysed by Cardiolipin synthase (CRLS1)

Linked pathways:
Glycolysis via Dihydroxyacetone phosphate

References:
PMID 16678169, PMID 21173190, PMID 22409430, PMID 18238778, PMID 16460752, PMID 24549054, PMID 7772607, PMID 14702039, PMID 17974005